C3M06 (sirno/niche_expansion_data): Sulfur metabolism
Organism: an organism or community that the file does not name
4 reactions and 5 genes.
The model file names no subsystems; reactions are grouped by the subsystem or pathway that their identifiers have in BiGG, VMH, KEGG or MetaCyc, so a group may be only a fragment of its pathway.

- Adenosine 5'-phosphosulfate + Reduced thioredoxin => AMP + 2 H+ + Sulfite + Oxidized thioredoxin in the cytosol. Adenosine 5'-phosphosulfate reductase; (EC 1.8.4.10), encoded by SEED_fig_6666666_289278_peg_3220.
- 5 H+ + 3 Nicotinamide adenine dinucleotide phosphate - reduced + Sulfite => 3 H2O + Hydrogen sulfide + 3 Nicotinamide adenine dinucleotide phosphate in the cytosol. Sulfite reductase (NADPH2) (EC 1.8.1.2), encoded by SEED_fig_6666666_289278_peg_1285 and SEED_fig_6666666_289278_peg_3221.
- Reduced FMN + O2 + Taurine => Aminoacetaldehyde + FMN + H+ + H2O + Sulfite in the cytosol. FMNH2 dependent monooxygenase, encoded by SEED_fig_6666666_289278_peg_2880.
- Aminoacetaldehyde + H2O + Nicotinamide adenine dinucleotide => Glycine + 2 H+ + Nicotinamide adenine dinucleotide - reduced in the cytosol. Aminoacetaldehyde oxidation, encoded by SEED_fig_6666666_289278_peg_2050.